A KEGG organism pathway
Organism: Klebsiella pneumoniae CG43 (Prokaryotes > Bacteria > Enterobacteria > Klebsiella)
Projected from a reference pathway through KEGG orthologs, so not all of it need apply to this organism.

Reactions:
- L-Aspartate => L-Asparagine. ATP + L-Aspartate + Ammonia <=> AMP + Diphosphate + L-Asparagine (R00483, EC 6.3.1.1). Catalysed by aspartate--ammonia ligase: D364_21175.
- L-Asparagine => L-Aspartate. L-Asparagine + H2O <=> L-Aspartate + Ammonia (R00485, EC 3.5.1.1). Catalysed by L-asparaginase: D364_06055, ansA (D364_06240); L-asparaginase / beta-aspartyl-peptidase: D364_04520.
- 3-Cyano-L-alanine => gamma-Glutamyl-beta-cyanoalanine. 3-Cyano-L-alanine + L-Glutamate <=> gamma-Glutamyl-beta-cyanoalanine + H2O (R03970, EC 2.3.2.2). Catalysed by gamma-glutamyltranspeptidase / glutathione hydrolase: ggt (D364_19480).
- 3-Aminopropiononitrile => gamma-Glutamyl-beta-aminopropiononitrile. 3-Aminopropiononitrile + L-Glutamate <=> gamma-Glutamyl-beta-aminopropiononitrile + H2O (R03971, EC 2.3.2.2). Catalysed by gamma-glutamyltranspeptidase / glutathione hydrolase: ggt.
- Dhurrin => (S)-4-Hydroxymandelonitrile. Dhurrin + H2O <=> (S)-4-Hydroxymandelonitrile + beta-D-Glucose (R10035, EC 3.2.1.21). Catalysed by beta-glucosidase: D364_13090.
- Glycine <=> L-Serine. 5,10-Methylenetetrahydrofolate + Glycine + H2O <=> Tetrahydrofolate + L-Serine (R00945, EC 2.1.2.1). Catalysed by glycine hydroxymethyltransferase: D364_14765.
- Prunasin => Mandelonitrile. Prunasin + H2O <=> Mandelonitrile + D-Glucose (R02558, EC 3.2.1.21). Catalysed by beta-glucosidase: D364_13090.
- Amygdalin => Prunasin. Prunasin + D-Glucose <=> Amygdalin + H2O (R02985, EC 3.2.1.21). Catalysed by beta-glucosidase: D364_13090.
- Lotaustralin => (2R)-2-Hydroxy-2-methylbutanenitrile. Lotaustralin + H2O <=> (2R)-2-Hydroxy-2-methylbutanenitrile + beta-D-Glucose (R10039, EC 3.2.1.21). Catalysed by beta-glucosidase: D364_13090.
- Linamarin => Acetone cyanohydrin. Linamarin + H2O <=> Acetone cyanohydrin + beta-D-Glucose (R10040, EC 3.2.1.21). Catalysed by beta-glucosidase: D364_13090.

Name of this pathway: Cyanoamino acid metabolism - Klebsiella pneumoniae CG43
KEGG pathway kpi00460
Class: Metabolism > Metabolism of other amino acids
